One subsystem of NT5021 (franciscozorrilla/melanie_screen_GEMs), a genome-scale metabolic model of an organism or community that the file does not name: 7 reactions and 7 genes.
The model file names no subsystems; reactions are grouped by the subsystem or pathway that their identifiers have in BiGG, VMH, KEGG or MetaCyc, so a group may be only a fragment of its pathway.

reaction | equation | compartment | EC | gene rule | PMID
Glutamine synthetase | ATP + L-Glutamate + Ammonium -> ADP + L-Glutamine + H+ + Phosphate | cytosol | 6.3.1.2 | NZ_AP021898_1_1374 | -
Glutaminase | L-Glutamine + H2O -> L-Glutamate + Ammonium | cytosol | 6.3.5.5 | NZ_AP021898_1_2131 or NZ_AP021898_1_42 | -
Glutamate Decarboxylase | L-Glutamate + H+ -> 4-Aminobutanoate + CO2 | cytosol | 4.1.1.15 | NZ_AP021898_1_421 | -
Glutamate dehydrogenase  NAD | L-Glutamate + H2O + NAD+ -> 2-Oxoglutarate + H+ + NADH + Ammonium | cytosol | 1.4.1.4 | NZ_AP021898_1_2236 | -
Glutamate dehydrogenase (NADP) | L-Glutamate + H2O + NADP+ <-> 2-Oxoglutarate + H+ + NADPH + Ammonium | cytosol | 1.4.1.4 | NZ_AP021898_1_2236 | -
Glutamate synthase  NADH2 | 2-Oxoglutarate + L-Glutamine + H+ + NADH -> 2 L-Glutamate + NAD+ | cytosol | 1.4.1.14 | NZ_AP021898_1_1140 | -
Glutamate synthase (NADPH) | 2-Oxoglutarate + L-Glutamine + H+ + NADPH -> 2 L-Glutamate + NADP+ | cytosol | 1.4.1.13 | NZ_AP021898_1_1369 | -

Genes: NZ_AP021898_1_1374, NZ_AP021898_1_421, NZ_AP021898_1_2236, NZ_AP021898_1_2131, NZ_AP021898_1_42, NZ_AP021898_1_1140, NZ_AP021898_1_1369

Subsystem: Glutamate metabolism